De Novo Triacylglycerol Biosynthesis TG(i-24:0/a-15:0/20:0) (SMP0042865, PW043769)

Organism: Homo sapiens
Category: Metabolite Pathway / Metabolic

Description:
A triglyceride (TG, triacylglycerol, TAG, or triacylglyceride) is an ester derived from glycerol and three fatty acids. Triglycerides are the main constituents of body fat in humans and other animals, as well as vegetable fat. They are also present in the blood to enable the bidirectional transference of adipose fat and blood glucose from the liver, and are a major component of human skin oils. (Wikipedia) De novo biosynthesis of triglycerides is also known as the phosphatidic acid pathway, and it is mainly associated with the liver and adipose tissue. All membrane-localized enzymes are coloured dark green in the image. First, dihydroxyacetone phosphate (or glycerone phosphate) from glycolysis is used by the cytosolic enzyme glycerol-3-phosphate dehydrogenase [NAD(+)] to synthesize sn-glycerol 3-phosphate. Second, the mitochondrial outer membrane enzyme glycerol-3-phosphate acyltransferase esterifies an acyl-group to the sn-1 position of sn-glycerol 3-phosphate to form 1-acyl-sn-glycerol 3-phosphate (lysophosphatidic acid or LPA). The next three steps are localized to the endoplasmic reticulum membrane. The enzyme 1-acyl-sn-glycerol-3-phosphate acyltransferase converts LPA into phosphatidic acid (1,2-diacyl-sn-glycerol 3-phosphate) by esterifying an acyl-group to the sn-2 position of the glycerol backbone. Next, magnesium-dependent phosphatidate phosphatase catalyzes the conversion of phosphatidic acid into diacylglycerol. Last, the enzyme diacylglycerol O-acyltransferase synthesizes triacylglycerol from diacylglycerol and a fatty acyl-CoA.

Proteins:
Glycerol-3-phosphate acyltransferase 1, mitochondrial (GPAM, Q9HCL2); Glycerol-3-phosphate dehydrogenase [NAD(+)], cytoplasmic (GPD1, P21695); 1-acyl-sn-glycerol-3-phosphate acyltransferase alpha (AGPAT1, Q99943); Diacylglycerol O-acyltransferase 1 (DGAT1, O75907); Phosphatidate phosphatase LPIN1 (LPIN1, Q14693)

Metabolites:
Anteisopentadecanoyl-CoA; Coenzyme A; DG(i-24:0/a-15:0/0:0); Dihydroxyacetone phosphate; Eicosanoyl-CoA; Glycerol 3-phosphate; Hydrogen Ion; Isotetracosanoyl-CoA; LPA(i-24:0/0:0); NAD; NADH; PA(i-24:0/a-15:0); Phosphate; TG(i-24:0/a-15:0/20:0); Water

Reactions:
1. NADH + Dihydroxyacetone phosphate + Hydrogen Ion => NAD + Glycerol 3-phosphate; catalyst: Glycerol-3-phosphate dehydrogenase [NAD(+)], cytoplasmic (GPD1)
2. Isotetracosanoyl-CoA + Glycerol 3-phosphate => Coenzyme A + LPA(i-24:0/0:0); catalyst: Glycerol-3-phosphate acyltransferase 1, mitochondrial (GPAM)
3. Anteisopentadecanoyl-CoA + LPA(i-24:0/0:0) => Coenzyme A + PA(i-24:0/a-15:0); catalyst: 1-acyl-sn-glycerol-3-phosphate acyltransferase alpha (AGPAT1)
4. PA(i-24:0/a-15:0) + Water => DG(i-24:0/a-15:0/0:0) + Phosphate; catalyst: Phosphatidate phosphatase LPIN1 (LPIN1)
5. Eicosanoyl-CoA + DG(i-24:0/a-15:0/0:0) => Coenzyme A + TG(i-24:0/a-15:0/20:0); catalyst: Diacylglycerol O-acyltransferase 1 (DGAT1)

Linked pathways:
Glycolysis via Dihydroxyacetone phosphate

References:
PMID 18238778, PMID 21873652, PMID 16214399, PMID 8944226, PMID 24549054, PMID 7772607, PMID 14702039, PMID 17974005